784613.4 (emmamglass/ProbioticsAndWomensHealth): Primary bile acid biosynthesis
Organism: Lactobacillus delbrueckii subsp. bulgaricus PB2003/044-T3-4
4 reactions and 1 gene.
The model file names no subsystems; reactions are grouped by the subsystem or pathway that their identifiers have in BiGG, VMH, KEGG or MetaCyc, so a group may be only a fragment of its pathway.
The model names genes by KEGG entries, such as lmu:LBLM1_10135. These are probably homologs, not this organism's own genes.

- Glycochenodeoxycholate + H2O <=> Chenodiol + Glycine in the cytosol. Glycochenodeoxycholate amidohydrolase (EC 3.5.1.24), encoded by lmu:LBLM1_10135.
- Glycocholate + H2O <=> Cholate + Glycine in the cytosol. Glycocholate amidohydrolase (EC 3.5.1.24), encoded by lmu:LBLM1_10135.
- Taurocholate + H2O <=> Taurine + Cholate in the cytosol. Taurocholate amidohydrolase (EC 3.5.1.24), encoded by lmu:LBLM1_10135.
- Taurochenodeoxycholate + H2O <=> Taurine + Chenodiol in the cytosol. chenodeoxycholoyltaurine amidohydrolase (EC 3.5.1.24, 3.5.1.74), encoded by lmu:LBLM1_10135.